1358410.3 (emmamglass/PATHGENN): Fructose and mannose metabolism
Organism: Campylobacter coli 15-537360
6 reactions and 9 genes.
The model file names no subsystems; reactions are grouped by the subsystem or pathway that their identifiers have in BiGG, VMH, KEGG or MetaCyc, so a group may be only a fragment of its pathway.
The model names genes by KEGG entries, such as pcay:FRD00_24375. These are probably homologs, not this organism's own genes.

1. D-Allose-6-Phosphate Aldose-Ketose-Isomerase (rxn08113_c), EC 5.3.1.-
   D-Allose 6-phosphate <-> Allulose 6-phosphate  (cytosol)
   Genes: pcay:FRD00_24375 or tit:Thit_0129 or ccc:G157_04165

2. Mannose-1-Phosphate Guanylyltransferase (rxn33633_c), EC 2.7.7.13
   D-Mannose1-phosphate + GTP -> GDP-mannose + PPi  (cytosol)
   Genes: nmr:Nmar_0541 or ccc:G157_03190

3. GDP-D-mannose 4,6-dehydratase (rxn38114_c), EC 4.2.1.47
   GDP-mannose -> GDP-4-dehydro-D-rhamnose + H2O  (cytosol)
   Genes: ccc:G157_03195

4. GDP-L-fucose synthase (rxn32399_c), EC 1.1.1.271
   NADPH + H+ + GDP-4-dehydro-D-rhamnose <-> GDP-L-fucose + NADP  (cytosol)
   Genes: ccc:G157_03200

5. D-Fructose 1-phosphate D-glyceraldehyde-3-phosphate-lyase (rxn38459_c), EC 4.1.2.13
   D-fructose-1-phosphate <-> D-Glyceraldehyde + Glycerone-phosphate  (cytosol)
   Genes: ccc:G157_02530

6. D-Mannose 6-phosphate 1,6-phosphomutase (rxn32754_c), EC 5.4.2.8
   D-Mannose1-phosphate <-> D-mannose-6-phosphate  (cytosol)
   Genes: ccq:N149_1368